Fatty acid biosynthesis in Bdellovibrio bacteriovorus HD100
Subsystem of KBase model GCF_000196175.1, a genome-scale metabolic model of Bdellovibrio bacteriovorus HD100. It holds 22 reactions and 10 genes.
The model file names no subsystems; reactions are grouped by the subsystem or pathway that their identifiers have in BiGG, VMH, KEGG or MetaCyc, so a group may be only a fragment of its pathway.

1. biotin-carboxyl-carrier-protein:carbon-dioxide ligase (ADP-forming) (rxn06672_c0), EC 6.3.4.14
   ATP + H2CO3 + Holo-[carboxylase] <=> ADP + Phosphate + H+ + Carboxybiotin-carboxyl-carrier protein  (cytosol)
   Genes: accC [BD_RS17665] and BD_RS17670

2. [Acyl-carrier-protein] acetyltransferase (rxn05458_c0)
   CoA + H+ + hexadecanoyl-acp <=> Palmitoyl-CoA + ACP  (cytosol)
   Genes: fabD [BD_RS09175]

3. Malonyl-CoA:[acyl-carrier-protein] S-malonyltransferase (rxn05465_c0), EC 2.3.1.39, 2.3.1.85, 2.3.1.86
   H+ + Malonyl-CoA + ACP <=> CoA + Malonyl-acyl-carrierprotein-  (cytosol)
   Genes: fabD [BD_RS09175]

4. butyryl-[acyl-carrier protein]:malonyl-[acyl-carrier-protein] C-acyltransferase (decarboxylating) (rxn05346_c0), EC 2.3.1.179, 2.3.1.180, 2.3.1.41
   Butyryl-ACP + Malonyl-acyl-carrierprotein- => CO2 + 3-Oxohexanoyl-[acp] + ACP  (cytosol)
   Genes: fabF [BD_RS09160] and BD_RS09180

5. (3R)-3-Hydroxyhexanoyl-[acyl-carrier-protein]:NADP+ oxidoreductase (rxn05337_c0), EC 1.1.1.100, 2.3.1.85, 2.3.1.86
   NADP + D-3-Hydroxyhexanoyl-[acp] <=> NADPH + 3-Oxohexanoyl-[acp]  (cytosol)
   Genes: fabG [BD_RS09170]

6. acetyl-CoA:[acyl-carrier-protein] S-acetyltransferase (rxn05349_c0), EC 2.3.1.179, 2.3.1.180, 2.3.1.38
   Acetyl-CoA + ACP <=> CoA + Acetyl-ACP  (cytosol)
   Genes: BD_RS09180 and fabF [BD_RS09160]

7. Acyl-[acyl-carrier-protein]:malonyl-[acyl-carrier-protein] C-acyltransferase (decarboxylating) (rxn05347_c0), EC 2.3.1.179, 2.3.1.180, 2.3.1.41
   Malonyl-acyl-carrierprotein- + Acetyl-ACP => CO2 + Acetoacetyl-ACP + ACP  (cytosol)
   Genes: BD_RS09180 and fabF [BD_RS09160]

8. (3R)-3-Hydroxybutanoyl-[acyl-carrier protein]:NADP+ oxidoreductase (rxn05339_c0), EC 1.1.1.100, 2.3.1.85, 2.3.1.86
   NADP + (R)-3-Hydroxybutanoyl-[acyl-carrier protein] <=> NADPH + Acetoacetyl-ACP  (cytosol)
   Genes: fabG [BD_RS09170]

9. fatty-acyl-ACP synthase (n-C14:0ACP), mitochondrial (rxn09436_c0)
   H2O + 2 NADP + CO2 + Myristoyl-ACP + ACP => 2 NADPH + 2 H+ + Dodecanoyl-ACP + Malonyl-acyl-carrierprotein-  (cytosol)

10. dodecanoyl-[acyl-carrier-protein]:malonyl-[acyl-carrier-protein] C-acyltransferase (decarboxylating) (rxn05345_c0), EC 2.3.1.179, 2.3.1.180, 2.3.1.41
   Dodecanoyl-ACP + Malonyl-acyl-carrierprotein- => CO2 + 3-oxotetradecanoyl-acp + ACP  (cytosol)
   Genes: fabF [BD_RS09160] and BD_RS09180

11. (3R)-3-Hydroxytetradecanoyl-[acyl-carrier-protein]:NADP+ oxidoreductase (rxn05342_c0), EC 1.1.1.100, 2.3.1.85, 2.3.1.86
   NADP + HMA <=> NADPH + 3-oxotetradecanoyl-acp  (cytosol)
   Genes: fabG [BD_RS09170]

12. hexanoyl-[acyl-carrier protein]:malonyl-[acyl-carrier-protein] C-acyltransferase (decarboxylating) (rxn05350_c0), EC 2.3.1.179, 2.3.1.180, 2.3.1.41
   H+ + Hexanoyl-ACP + Malonyl-acyl-carrierprotein- => CO2 + 3-oxooctanoyl-acp + ACP  (cytosol)
   Genes: BD_RS09180 and fabF [BD_RS09160]

13. (3R)-3-Hydroxyoctanoyl-[acyl-carrier-protein]:NADP+ oxidoreductase (rxn05341_c0), EC 1.1.1.100, 2.3.1.85, 2.3.1.86
   NADP + (R)-3-Hydroxyoctanoyl-[acyl-carrier protein] <=> NADPH + H+ + 3-oxooctanoyl-acp  (cytosol)
   Genes: fabG [BD_RS09170]

14. Decanoyl-[acyl-carrier protein]:malonyl-[acyl-carrier-protein] C-acyltransferase (decarboxylating) (rxn05348_c0), EC 2.3.1.179, 2.3.1.180, 2.3.1.41
   Decanoyl-ACP + Malonyl-acyl-carrierprotein- => CO2 + 3-oxododecanoyl-acp + ACP  (cytosol)
   Genes: fabF [BD_RS09160] and BD_RS09180

15. (3R)-3-Hydroxydodecanoyl-[acyl-carrier-protein]:NADP+ oxidoreductase (rxn05340_c0), EC 1.1.1.100, 2.3.1.85, 2.3.1.86
   NADP + D-3-Hydroxydodecanoyl-[acp] <=> NADPH + 3-oxododecanoyl-acp  (cytosol)
   Genes: fabG [BD_RS09170]

16. Tetradecanoyl-[acyl-carrier protein]:malonyl-[acyl-carrier-protein] C-acyltransferase (decarboxylating) (rxn05344_c0), EC 2.3.1.179, 2.3.1.180, 2.3.1.41
   Myristoyl-ACP + Malonyl-acyl-carrierprotein- => CO2 + 3-oxohexadecanoyl-acp + ACP  (cytosol)
   Genes: fabF [BD_RS09160] and BD_RS09180

17. (3R)-3-Hydroxypalmitoyl-[acyl-carrier-protein]:NADP+ oxidoreductase (rxn05336_c0), EC 1.1.1.100, 2.3.1.85, 2.3.1.86
   NADP + R-3-hydroxypalmitoyl-acyl-carrierprotein- <=> NADPH + 3-oxohexadecanoyl-acp  (cytosol)
   Genes: fabG [BD_RS09170]

18. Octanoyl-[acyl-carrier protein]:malonyl-[acyl-carrier-protein] C-acyltransferase (decarboxylating) (rxn05343_c0), EC 2.3.1.179, 2.3.1.180, 2.3.1.41
   Octanoyl-ACP + Malonyl-acyl-carrierprotein- => CO2 + 3-oxodecanoyl-acp + ACP  (cytosol)
   Genes: fabF [BD_RS09160] and BD_RS09180

19. (3R)-3-Hydroxydecanoyl-[acyl-carrier-protein]:NADP+ oxidoreductase (rxn05338_c0), EC 1.1.1.100, 2.3.1.85, 2.3.1.86
   NADP + (R)-3-Hydroxydecanoyl-[acyl-carrier protein] <=> NADPH + H+ + 3-oxodecanoyl-acp  (cytosol)
   Genes: fabG [BD_RS09170]

20. fatty-acid--CoA ligase (hexadecenoate), peroxisomal (rxn09450_c0)
   ATP + CoA + hexadecenoate => PPi + AMP + Hexadecenoyl-CoA  (cytosol)
   Genes: BD_RS01290 and BD_RS14425 and BD_RS08220

21. Palmitate:CoA ligase (AMP-forming) (rxn00947_c0), EC 6.2.1.3
   ATP + CoA + Palmitate => PPi + AMP + H+ + Palmitoyl-CoA  (cytosol)
   Genes: BD_RS01290 and BD_RS14425 and BD_RS08220

22. Acetyl-CoA:carbon-dioxide ligase (ADP-forming) (rxn00533_c0), EC 6.4.1.2
   ATP + Acetyl-CoA + H2CO3 <=> ADP + Phosphate + H+ + Malonyl-CoA  (cytosol)
   Genes: BD_RS16370 and BD_RS17670